One subsystem of 183670.0 (lanl/friendlyNets), a genome-scale metabolic model of Macromonas bipunctata: 9 reactions and 6 genes.
The model file names no subsystems; reactions are grouped by the subsystem or pathway that their identifiers have in BiGG, VMH, KEGG or MetaCyc, so a group may be only a fragment of its pathway.

1. D-ribulose 5-phosphate formate-lyase (L-3,4-dihydroxybutan-2-one 4-phosphate-forming), EC 4.1.99.12
   D-Ribulose5-phosphate → Formate + 3-4-dihydroxy-2-butanone4-phosphate + H+  (cytosol)
   Genes: WP_101103023.1

2. 5-amino-6-(D-ribitylamino)uracil butanedionetransferase, EC 2.5.1.78
   4--1-D-Ribitylamino-5-aminouracil + 3-4-dihydroxy-2-butanone4-phosphate → 6-7-Dimethyl-8--1-D-ribityllumazine + 2 H2O + Phosphate + H+  (cytosol)
   Genes: WP_101103024.1

3. 6,7-Dimethyl-8-(1-D-ribityl)lumazine:6,7-dimethyl-8-(1-D-ribityl)lumazine 2,3-butanediyltransferase, EC 2.5.1.9
   H+ + 2 6-7-Dimethyl-8--1-D-ribityllumazine → Riboflavin + 4--1-D-Ribitylamino-5-aminouracil  (cytosol)
   Genes: WP_101103022.1

4. ATP:riboflavin 5'-phosphotransferase, EC 2.7.1.26
   Riboflavin + ATP → FMN + ADP + H+  (cytosol)
   Genes: WP_101102701.1

5. ATP:FMN adenylyltransferase, EC 2.7.7.2
   ATP + FMN → PPi + FAD  (cytosol)
   Genes: WP_101102701.1

6. GTP 7,8-8,9-dihydrolase (diphosphate-forming), EC 3.5.4.25
   3 H2O + GTP → 2,5-Diamino-6-(5'-phosphoribosylamino)-4-pyrimidineone + PPi + Formate + 3 H+  (cytosol)
   Genes: WP_101103023.1

7. 2,5-Diamino-6-hydroxy-4-(5-phosphoribosylamino)-pyrimidine 2-aminohydrolase, EC 3.5.4.26
   H2O + H+ + 2,5-Diamino-6-(5'-phosphoribosylamino)-4-pyrimidineone → 5-Amino-6--5-phosphoribosylaminouracil + NH3  (cytosol)
   Genes: WP_101103019.1 or WP_101103227.1

8. 5-amino-6-(5-phosphoribitylamino)uracil:NADP+ 1'-oxidoreductase, EC 1.1.1.193
   5-Amino-6--5-phosphoribitylaminouracil + NADP ⇌ NADPH + H+ + 5-Amino-6--5-phosphoribosylaminouracil  (cytosol)
   Genes: WP_101103019.1 or WP_101103227.1

9. 2,5-diamino-6-ribitylamino-4(3H)-pyrimidinone 5'-phosphate deaminase, EC 3.5.4.-
   2,5-diamino-6-ribitylamino-4(3H)-pyrimidinone 5'-phosphate + H2O + H+ → NH3 + 5-Amino-6--5-phosphoribitylaminouracil  (cytosol)
   Genes: WP_101103019.1 or WP_101103227.1

Subsystem: Riboflavin metabolism